isoleucinedegradationI in an organism or community that the file does not name
Subsystem of PlantCoreMetabolism v1.3.0 (cropsinsilico/ODE_FBA_Photosynthesis2021), a genome-scale metabolic model of an organism or community that the file does not name. It holds 5 reactions and 6 genes.

1. BRANCHED-CHAINAMINOTRANSFERILEU-RXN:Branched-chain amino acid aminotransferase (BRANCHED_CHAINAMINOTRANSFERILEU_RXN_p), EC 2.6.1.42
   2-KETOGLUTARATE + L-Isoleucine <=> L-Glutamate + 2-KETO-3-METHYL-VALERATE  (plastid)

2. BRANCHED-CHAINAMINOTRANSFERILEU-RXN:Branched-chain amino acid aminotransferase (BRANCHED_CHAINAMINOTRANSFERILEU_RXN_m), EC 2.6.1.42
   2-KETOGLUTARATE + L-Isoleucine <=> 2-KETO-3-METHYL-VALERATE + L-Glutamate  (mitochondrion)

3. 2KETO-3METHYLVALERATE-RXN:NIL (2KETO_3METHYLVALERATE_RXN_m)
   NAD + CO-A + 2-KETO-3-METHYL-VALERATE => CARBON-DIOXIDE + NADH + 2-METHYL-BUTYRYL-COA  (mitochondrion)
   Genes: Glyma.18G148300 or Glyma.17G028000 or Glyma.04G212100 or Glyma.07G246000 or Glyma.06G120300 or Glyma.04G243000

4. TIGLYLCOA-HYDROXY-RXN:Enoyl-CoA hydratase (TIGLYLCOA_HYDROXY_RXN_m), EC 4.2.1.17
   CPD-1083 + H2O => 2-METHYL-3-HYDROXY-BUTYRYL-COA  (mitochondrion)

5. METHYLACETOACETYLCOATHIOL-RXN:Acetyl-CoA C-acyltransferase (METHYLACETOACETYLCOATHIOL_RXN_m), EC 2.3.1.9
   2-METHYL-ACETO-ACETYL-COA + CO-A => ACETYL-COA + PROPIONYL-COA  (mitochondrion)

Genes: Glyma.18G148300, Glyma.17G028000, Glyma.04G212100, Glyma.07G246000, Glyma.06G120300, Glyma.04G243000